Sulfur metabolism in Selenomonas sp. oral taxon 137
Subsystem of 712531.0 (lanl/friendlyNets), a genome-scale metabolic model of Selenomonas sp. oral taxon 137. It holds 3 reactions and 1 gene.
The model file names no subsystems; reactions are grouped by the subsystem or pathway that their identifiers have in BiGG, VMH, KEGG or MetaCyc, so a group may be only a fragment of its pathway.

- 3-phosphoadenylylsulfate + trdrd -> Adenosine 3-5-bisphosphate + H+ + Sulfite + trdox in the cytosol. adenosine 3',5'-bisphosphate,sulfite:oxidized-thioredoxin oxidoreductase (3'-phosphoadenosine-5'-phosphosulfate -forming) (EC 1.8.4.8), encoded by EFR40505.1.
- 2 Cytochrome c3+ + H2S -> H+ + S + 2 Cytochrome c2+ in the cytosol. hydrogen-sulfide:flavocytochrome c oxidoreductase (EC 1.8.2.3), no gene assigned.
- 5 H2O + 8 Cytochrome c3+ + H2S2O3 -> 2 Sulfate + 11 H+ + 8 Cytochrome c2+ in the cytosol. rxn40040_c0, no gene assigned.